Cardiolipin Biosynthesis CL(10:0/a-15:0/18:2(9Z,11Z)/23:0) (SMP0179658, PW181350)

Organism: Homo sapiens
Category: Metabolic

Summary
Cardiolipin (CL) is an important component of the inner mitochondrial membrane where it constitutes about 20% of the total lipid composition. It is essential for the optimal function of numerous enzymes that are involved in mitochondrial energy metabolism (Wikipedia). Cardiolipin biosynthesis occurs mainly in the mitochondria, but there also exists an alternative synthesis route for CDP-diacylglycerol that takes place in the endoplasmic reticulum. This second route may supplement this pathway. All membrane-localized enzymes are coloured dark green in the image. First, dihydroxyacetone phosphate (or glycerone phosphate) from glycolysis is used by the cytosolic enzyme glycerol-3-phosphate dehydrogenase [NAD(+)] to synthesize sn-glycerol 3-phosphate. Second, the mitochondrial outer membrane enzyme glycerol-3-phosphate acyltransferase esterifies an acyl-group to the sn-1 position of sn-glycerol 3-phosphate to form 1-acyl-sn-glycerol 3-phosphate (lysophosphatidic acid or LPA). Third, the enzyme 1-acyl-sn-glycerol-3-phosphate acyltransferase converts LPA into phosphatidic acid (PA or 1,2-diacyl-sn-glycerol 3-phosphate) by esterifying an acyl-group to the sn-2 position of the glycerol backbone. PA is then transferred to the inner mitochondrial membrane to continue cardiolipin synthesis. Fourth, magnesium-dependent phosphatidate cytidylyltransferase catalyzes the conversion of PA into CDP-diacylglycerol. Fifth, CDP-diacylglycerol--glycerol-3-phosphate 3-phosphatidyltransferase synthesizes phosphatidylglycerophosphate (PGP). Sixth, phosphatidylglycerophosphatase and protein-tyrosine phosphatase dephosphorylates PGP to form phosphatidylglycerol (PG). Last, cardiolipin synthase catalyzes the synthesis of cardiolipin by transferring a phosphatidyl group from a second CDP-diacylglycerol to PG. It requires a divalent metal cation cofactor.

Proteins
Glycerol-3-phosphate dehydrogenase [NAD(+)], cytoplasmic (GPD1, P21695); 1-Acyl-sn-glycerol-3-phosphate acyltransferase epsilon (AGPAT5, Q9NUQ2); Phosphatidate cytidylyltransferase 2 (CDS2, O95674); CDP-diacylglycerol--glycerol-3-phosphate 3-phosphatidyltransferase, mitochondrial (PGS1, Q32NB8); Phosphatidylglycerophosphatase and protein-tyrosine phosphatase 1 (PTPMT1, Q8WUK0); Glycerol-3-phosphate acyltransferase

Genes in the diagram
GPAM

Metabolites
Anteisopentadecanoyl-CoA; Coenzyme A; Cytidine monophosphate; Cytidine triphosphate; Decanoyl-CoA; Dihydroxyacetone phosphate; Glycerol 3-phosphate; Hydrogen Ion; LysoPA(10:0/0:0); NAD; NADH; PA(10:0/a-15:0); PG(16:0/16:0); Phosphate; Pyrophosphate; Water

Reactions among these elements
1. Dihydroxyacetone phosphate + NADH => Glycerol 3-phosphate + NAD; catalyst: Glycerol-3-phosphate dehydrogenase [NAD(+)], cytoplasmic (GPD1)
2. Decanoyl-CoA + Glycerol 3-phosphate => Coenzyme A + LysoPA(10:0/0:0); catalyst: Glycerol-3-phosphate acyltransferase (GPAM), glycerol-3-phosphate acyltransferase
3. LysoPA(10:0/0:0) + Anteisopentadecanoyl-CoA => Coenzyme A + PA(10:0/a-15:0); catalyst: 1-Acyl-sn-glycerol-3-phosphate acyltransferase epsilon

References
PMID 16678169, PMID 21173190, PMID 22409430, PMID 16460752, PMID 24549054, PMID 7772607, PMID 14702039, PMID 17974005